Lactobacillus plantarum strain 1 (Tjmoutinho/Lactobacillus): Thiamine metabolism
Organism: Lactiplantibacillus plantarum
8 reactions and 7 genes.
The model file names no subsystems; reactions are grouped by the subsystem or pathway that their identifiers have in BiGG, VMH, KEGG or MetaCyc, so a group may be only a fragment of its pathway.

- ATP + Thiamin ⇌ AMP + TPP + H+ in the cytosol. ATP:thiamine diphosphotransferase (EC 2.7.6.2), encoded by 1590_._271_._peg_._1567.
- ATP + H+ + Thiamine phosphate ⇌ ADP + TPP in the cytosol. ATP:thiamin-phosphate phosphotransferase (EC 2.7.4.16), encoded by 1590_._271_._peg_._1666.
- H2O + Thiamin → H+ + Toxopyrimidine + 4-Methyl-5--2-hydroxyethyl-thiazole in the cytosol. Thiamin hydrolase (EC 3.5.99.2), encoded by 1590_._271_._peg_._280.
- ATP + Toxopyrimidine ⇌ ADP + H+ + 4-Amino-5-phosphomethyl-2-methylpyrimidine in the cytosol. ATP:4-amino-5-hydroxymethyl-2-methylpyrimidine 5-phosphotransferase (EC 2.7.1.49), encoded by 1590_._271_._peg_._175.
- ATP + H+ + 4-Amino-5-phosphomethyl-2-methylpyrimidine ⇌ ADP + 4-Amino-2-methyl-5-diphosphomethylpyrimidine in the cytosol. ATP:4-amino-2-methyl-5-phosphomethylpyrimidine phosphotransferase (EC 2.7.4.7), encoded by 1590_._271_._peg_._175.
- 4-Methyl-5--2-phosphoethyl-thiazole + 4-Amino-2-methyl-5-diphosphomethylpyrimidine ⇌ PPi + Thiamine phosphate in the cytosol. 2-methyl-4-amino-5-hydroxymethylpyrimidine-diphosphate:4-methyl-5-(2-phosphoethyl)-thiazole 2-methyl-4-aminopyridine-5-methenyltransferase (EC 2.5.1.3), encoded by 1590_._271_._peg_._176.
- ATP + 4-Methyl-5--2-hydroxyethyl-thiazole ⇌ ADP + H+ + 4-Methyl-5--2-phosphoethyl-thiazole in the cytosol. ATP:4-methyl-5-(2-hydroxyethyl)-thiazole 2-phosphotransferase (EC 2.7.1.50), encoded by 1590_._271_._peg_._174.
- Pyruvate + H+ + Glyceraldehyde3-phosphate → CO2 + 1-deoxy-D-xylulose5-phosphate in the cytosol. 1-Deoxy-D-xylulose-5-phosphate pyruvate-lyase (carboxylating) (EC 2.2.1.7), encoded by 1590_._271_._peg_._2391.

Genes: 1590_._271_._peg_._176, 1590_._271_._peg_._175, 1590_._271_._peg_._1567, 1590_._271_._peg_._280, 1590_._271_._peg_._2391, 1590_._271_._peg_._174, 1590_._271_._peg_._1666